# Cardiolipin Biosynthesis CL(11:0/i-14:0/19:0/a-25:0) (SMP0187647)

Organism: Homo sapiens
Category: Metabolite Pathway / Metabolic

## Summary
Cardiolipin (CL) is an important component of the inner mitochondrial membrane where it constitutes about 20% of the total lipid composition. It is essential for the optimal function of numerous enzymes that are involved in mitochondrial energy metabolism (Wikipedia). Cardiolipin biosynthesis occurs mainly in the mitochondria, but there also exists an alternative synthesis route for CDP-diacylglycerol that takes place in the endoplasmic reticulum. This second route may supplement this pathway. All membrane-localized enzymes are coloured dark green in the image. First, dihydroxyacetone phosphate (or glycerone phosphate) from glycolysis is used by the cytosolic enzyme glycerol-3-phosphate dehydrogenase [NAD(+)] to synthesize sn-glycerol 3-phosphate. Second, the mitochondrial outer membrane enzyme glycerol-3-phosphate acyltransferase esterifies an acyl-group to the sn-1 position of sn-glycerol 3-phosphate to form 1-acyl-sn-glycerol 3-phosphate (lysophosphatidic acid or LPA). Third, the enzyme 1-acyl-sn-glycerol-3-phosphate acyltransferase converts LPA into phosphatidic acid (PA or 1,2-diacyl-sn-glycerol 3-phosphate) by esterifying an acyl-group to the sn-2 position of the glycerol backbone. PA is then transferred to the inner mitochondrial membrane to continue cardiolipin synthesis. Fourth, magnesium-dependent phosphatidate cytidylyltransferase catalyzes the conversion of PA into CDP-diacylglycerol. Fifth, CDP-diacylglycerol--glycerol-3-phosphate 3-phosphatidyltransferase synthesizes phosphatidylglycerophosphate (PGP). Sixth, phosphatidylglycerophosphatase and protein-tyrosine phosphatase dephosphorylates PGP to form phosphatidylglycerol (PG). Last, cardiolipin synthase catalyzes the synthesis of cardiolipin by transferring a phosphatidyl group from a second CDP-diacylglycerol to PG. It requires a divalent metal cation cofactor.

## References
PMID 16678169, PMID 21173190, PMID 22409430, PMID 18238778, PMID 24549054, PMID 7772607, PMID 14702039, PMID 17974005